One subsystem of Lactobacillus backii strain TMW 1.1992 (Tjmoutinho/Lactobacillus), a genome-scale metabolic model of Loigolactobacillus backii: 6 reactions and 6 genes.
The model file names no subsystems; reactions are grouped by the subsystem or pathway that their identifiers have in BiGG, VMH, KEGG or MetaCyc, so a group may be only a fragment of its pathway.

reaction | equation | compartment | EC | gene rule | PMID
(R)-Glycerate:NAD+ oxidoreductase | NAD + Glycerate <=> NADH + H+ + Tartronate semialdehyde | cytosol | 1.1.1.60 | 375175_._22_._peg_._1871 or 375175_._22_._peg_._1871 | -
(R)-Glycerate:NADP+ oxidoreductase | NADP + Glycerate <=> NADPH + H+ + Tartronate semialdehyde | cytosol | 1.1.1.60 | 375175_._22_._peg_._1871 or 375175_._22_._peg_._1871 | -
glycine synthase | NAD + Glycine + Tetrahydrofolate <=> NADH + CO2 + NH3 + 5-10-Methylenetetrahydrofolate | cytosol | 1.4.4.2, 1.8.1.4, 2.1.2.10 | 375175_._22_._peg_._2201 | -
Formate:NAD+ oxidoreductase | NAD + Formate => NADH + CO2 | cytosol | 1.17.1.9, 1.2.1.2 | 375175_._22_._peg_._1886 | -
2-Phosphoglycolate phosphohydrolase | H2O + 2-Phosphoglycolate => Phosphate + Glycolate | cytosol | 3.1.3.18 | 375175_._22_._peg_._1759 | -
hydroxypyruvate carboxy-lyase (glycolaldehyde-forming) | H+ + Hydroxypyruvate <=> CO2 + Glycolaldehyde | cytosol | 4.1.1.40 | 375175_._22_._peg_._171 or 375175_._22_._peg_._2569 | -

Genes: 375175_._22_._peg_._1871, 375175_._22_._peg_._2201, 375175_._22_._peg_._1886, 375175_._22_._peg_._1759, 375175_._22_._peg_._171, 375175_._22_._peg_._2569

Subsystem: Glyoxylate and dicarboxylate metabolism